iBsu1147_modify (tibbdc/ecBSU1): tRNA charging
Organism: Bacillus subtilis subsp. subtilis str. 168
17 reactions and 20 genes.
The model file names no subsystems; reactions are grouped by the subsystem or pathway that their identifiers have in BiGG, VMH, KEGG or MetaCyc, so a group may be only a fragment of its pathway.

- ATP + tRNA(Tyr) + L-Tyrosine -> AMP + Pyrophosphate + L-Tyrosyl-tRNA(Tyr) in the cytosol. Tyrosyl-tRNA synthetase (EC 6.1.1.1);tyrosyl-tRNA synthetase(BSU38460), encoded by tyrS [BSU29670] or tyrZ [BSU38460].
- L-Alanine + ATP + tRNA(Ala) -> L-Alanyl-tRNA + AMP + Pyrophosphate in the cytosol. Alanyl-tRNA synthetase (EC 6.1.1.7), encoded by alaS [BSU27410].
- L-Arginine + ATP + L-Alanyl-tRNA -> AMP + L-Arginyl-tRNA(Arg) + Pyrophosphate in the cytosol. Arginyl-tRNA synthetase (EC 6.1.1.19), encoded by argS [BSU37330].
- L-Asparagine + ATP + tRNA(Asn) -> AMP + L-Asparaginyl-tRNA(Asn) + Pyrophosphate in the cytosol. Asparaginyl-tRNA synthetase (EC 6.1.1.22), encoded by asnS [BSU22360].
- ATP + L-Cysteine + tRNA(Cys) -> AMP + L-Cysteinyl-tRNA(Cys) + Pyrophosphate in the cytosol. Cysteinyl-tRNA synthetase (EC 6.1.1.16), encoded by cysS [BSU00940].
- ATP + L-Histidine + tRNA(His) -> AMP + L-Histidyl-tRNA(His) + Pyrophosphate in the cytosol. Histidyl-tRNA synthetase (EC 6.1.1.21), encoded by hisS [BSU27560].
- ATP + L-Isoleucine + tRNA(Ile) -> AMP + L-Isoleucyl-tRNA(Ile) + Pyrophosphate in the cytosol. Isoleucyl-tRNA synthetase (EC 6.1.1.5), encoded by ileS [BSU15430].
- ATP + L-Leucine + tRNA(Leu) -> AMP + L-Leucyl-tRNA + Pyrophosphate in the cytosol. Leucyl-tRNA synthetase (EC 6.1.1.4), encoded by leuS [BSU30320].
- ATP + L-Lysine + tRNA(Lys) -> AMP + L-Lysyl-tRNA + Pyrophosphate in the cytosol. Lysyl-tRNA synthetase (class II) (EC 6.1.1.6), encoded by lysS [BSU00820].
- ATP + L-Methionine + tRNA(Met) -> AMP + L-Methionyl-tRNA + Pyrophosphate in the cytosol. Methionyl-tRNA synthetase (EC 6.1.1.10), encoded by metS [BSU00380].
- ATP + L-Phenylalanine + tRNA(Phe) -> AMP + L-Phenylalanyl-tRNA(Phe) + Pyrophosphate in the cytosol. Phenylalanyl-tRNA synthetase beta chain (EC 6.1.1.20);Phenylalanyl-tRNA synthetase alpha chain (EC 6.1.1.20)(BSU28640), encoded by pheT [BSU28630] and pheS [BSU28640].
- ATP + L-Proline + tRNA(Pro) -> AMP + Pyrophosphate + L-Prolyl-tRNA(Pro) in the cytosol. Prolyl-tRNA synthetase (EC 6.1.1.15), encoded by proS [BSU16570].
- ATP + L-Serine + tRNA(Ser) -> AMP + Pyrophosphate + L-Seryl-tRNA(Ser) in the cytosol. Seryl-tRNA synthetase (EC 6.1.1.11), encoded by serS [BSU00130].
- ATP + L-Threonine + tRNA(Thr) -> AMP + Pyrophosphate + L-Threonyl-tRNA(Thr) in the cytosol. Threonyl-tRNA synthetase (EC 6.1.1.3), encoded by thrS [BSU28950] or thrZ [BSU37560].
- ATP + tRNA(Trp) + L-Tryptophan -> AMP + Pyrophosphate + L-Tryptophanyl-tRNA(Trp) in the cytosol. Tryptophanyl-tRNA synthetase (EC 6.1.1.2), encoded by trpS [BSU11420].
- ATP + tRNA(Val) + L-Valine -> AMP + Pyrophosphate + L-Valyl-tRNA(Val) in the cytosol. Valyl-tRNA synthetase (EC 6.1.1.9), encoded by valS [BSU28090].
- L-Aspartate + ATP + tRNA(Asp) -> AMP + L-Aspartyl-tRNA(Asp) + Pyrophosphate in the cytosol. Aspartyl-tRNA synthetase (EC 6.1.1.12), encoded by aspS [BSU27550].